Pathway: Taurine and hypotaurine metabolism - Yersinia pestis D182038
KEGG pathway ypx00430
Organism: Yersinia pestis D182038 (Prokaryotes > Bacteria > Enterobacteria > Yersinia)
Genes are placed on KEGG's reference pathway by orthology. The organism may not use every step.
Class: Metabolism > Metabolism of other amino acids

[Phosphate acetyltransferase-acetate kinase pathway, acetyl-CoA => acetate (module M00579, complete in this genome)]
1. Acetyl-CoA <=> Acetyl phosphate. Acetyl-CoA + Orthophosphate <=> CoA + Acetyl phosphate (R00230, EC 2.3.1.8). Catalysed by phosphate acetyltransferase: pta (YPD8_2142).
2. Acetyl phosphate <=> Acetate. ATP + Acetate <=> ADP + Acetyl phosphate (R00315, EC 2.7.2.1). Catalysed by acetate kinase: ackA (YPD8_2143).

[Further reactions]
- Taurine => 5-L-Glutamyl-taurine. (5-L-Glutamyl)-peptide + Taurine <=> Peptide + 5-L-Glutamyl-taurine (R01687, EC 2.3.2.2). Catalysed by gamma-glutamyltranspeptidase / glutathione hydrolase: ggt (YPD8_2793).
- Taurine => Aminoacetaldehyde + Sulfite. Taurine + 2-Oxoglutarate + Oxygen <=> Sulfite + Aminoacetaldehyde + Succinate + CO2 (R05320, EC 1.14.11.17). Catalysed by taurine dioxygenase: tauD (YPD8_0169).

[Modules complete in this genome]
- Phosphate acetyltransferase-acetate kinase pathway, acetyl-CoA => acetate (M00579)
